One subsystem of metacyc_16_0_correct_with_REVERSE (sthiele/pyasp), a genome-scale metabolic model of an organism or community that the file does not name: 5 reactions.
The model file names no subsystems; reactions are grouped by the subsystem or pathway that their identifiers have in BiGG, VMH, KEGG or MetaCyc, so a group may be only a fragment of its pathway.

1. Gallate:oxygen 3,4-oxidoreductase (decyclizing)
   gallate: C7H5O5 + oxygen: O2 → 2-pyrone-4,6-dicarboxylate: C7H2O6 + H2O: H2O + H+: H  (CCO-CYTOSOL)

2. 2-oxo-2H-pyran-4,6-dicarboxylate lactonohydrolase
   2-pyrone-4,6-dicarboxylate: C7H2O6 + H2O: H2O ⇌ (1E)-4-oxobut-1-ene-1,2,4-tricarboxylate: C7H3O7 + H+: H  (CCO-CYTOSOL)

3. 4-oxalomesaconate keto---enol-isomerase
   (1E)-4-oxobut-1-ene-1,2,4-tricarboxylate: C7H3O7 ⇌ (1E,3E)-4-hydroxybuta-1,3-diene-1,2,4-tricarboxylate: C7H3O7  (CCO-CYTOSOL)

4. rxn03050
   2-hydroxy-4-oxobutane-1,2,4-tricarboxylate: C7H5O8 ⇌ (1E,3E)-4-hydroxybuta-1,3-diene-1,2,4-tricarboxylate: C7H3O7 + H2O: H2O  (CCO-CYTOSOL)

5. 4-Hydroxy-4-carboxymethyl-2-oxoglutarate pyruvate-lyase
   2-hydroxy-4-oxobutane-1,2,4-tricarboxylate: C7H5O8 ⇌ pyruvate: C3H3O3 + oxaloacetate: C4H2O5  (CCO-CYTOSOL)

Subsystem: gallate degradation II